KBase model GCF_000008725.1: Purine metabolism
Organism: Chlamydia trachomatis D/UW-3/CX
22 reactions and 6 genes.
The model file names no subsystems; reactions are grouped by the subsystem or pathway that their identifiers have in BiGG, VMH, KEGG or MetaCyc, so a group may be only a fragment of its pathway.

- ATP + AMP + H+ <-> 2 ADP in the cytosol. ATP:AMP phosphotransferase (EC 2.7.4.3), encoded by adk [CT_128].
- H2O + AMP <-> ribose-5-phosphate + Adenine in the cytosol. AMP phosphoribohydrolase (EC 3.2.2.4), encoded by amn [CT_751].
- AMP + 2 H+ + ribose-5-phosphate -> H2O + ADPribose in the cytosol. ADP-ribose ribophosphohydrolase (EC 3.6.1.-, 3.6.1.13, 3.6.1.21), no gene assigned.
- ATP + NH3 + ribose-5-phosphate -> ADP + Phosphate + H+ + 5-Phosphoribosylamine in the cytosol. Ribose-5-phosphate:ammonia ligase (ADP-forming) (EC 6.3.4.7), no gene assigned.
- ATP + Glycine + 5-Phosphoribosylamine -> ADP + Phosphate + H+ + GAR in the cytosol. 5-Phospho-D-ribosylamine:glycine ligase (ADP-forming) (EC 6.3.4.13), no gene assigned.
- 5-Hydroxy-2-oxo-4-ureido-2,5-dihydro-1H-imidazole-5-carboxylate -> CO2 + (R)-Allantoin in the cytosol. rxn04457, no gene assigned.
- ATP + GDP <-> ADP + GTP in the cytosol. ATP:GDP phosphotransferase (EC 2.7.4.6), encoded by ndk [CT_500].
- ATP + H+ + dGMP <-> ADP + dGDP in the cytosol. ATP:(d)GMP phosphotransferase (EC 2.7.4.12, 2.7.4.8), encoded by gmk [CT_030].
- ATP + dGDP <-> ADP + dGTP in the cytosol. ATP:dGDP phosphotransferase (EC 2.7.4.6), encoded by ndk [CT_500].
- ATP + IDP <-> ADP + ITP in the cytosol. ATP:IDP phosphotransferase (EC 2.7.4.6), encoded by ndk [CT_500].
- ADP + trdrd -> H2O + dADP + trdox in the cytosol. 2'-Deoxyadenosine 5'-diphosphate:oxidized-thioredoxin 2'-oxidoreductase (EC 1.17.4.1), encoded by nrdB [CT_828] or nrdA [CT_827].
- ATP + H+ + dAMP <-> ADP + dADP in the cytosol. ATP:dAMP phosphotransferase (EC 2.7.4.11, 2.7.4.3), encoded by adk [CT_128].
- ATP + dADP <-> ADP + dATP in the cytosol. ATP:dADP phosphotransferase (EC 2.7.4.6), encoded by ndk [CT_500].
- GDP + trdrd -> H2O + dGDP + trdox in the cytosol. 2'-Deoxyguanosine 5'-diphosphate:oxidized-thioredoxin 2'-oxidoreductase (EC 1.17.4.1), encoded by nrdB [CT_828] or nrdA [CT_827].
- ATP + H+ + GMP <-> ADP + GDP in the cytosol. ATP:GMP phosphotransferase (EC 2.7.4.8), encoded by gmk [CT_030].
- H2O + ATP + L-Glutamine + N-Formyl-GAR -> ADP + Phosphate + L-Glutamate + H+ + 5'-Phosphoribosylformylglycinamidine in the cytosol. 5'-Phosphoribosylformylglycinamide:L-glutamine amido-ligase (ADP-forming) (EC 6.3.5.3), no gene assigned.
- ATP + 5'-Phosphoribosylformylglycinamidine -> ADP + Phosphate + H+ + AIR in the cytosol. 2-(Formamido)-N1-(5-phosphoribosyl)acetamidine cyclo-ligase (ADP-forming) (EC 6.3.3.1), no gene assigned.
- CO2 + 2 NH3 + Glyoxalate -> H2O + 2 H+ + Ureidoglycolate in the cytosol. (S)-ureidoglycolate amidohydrolase (decarboxylating) (EC 3.5.1.116, 3.5.3.19), no gene assigned.
- NADH + H+ + Urate -> H2O + NAD + XAN in the cytosol. xanthine:NAD+ oxidoreductase (EC 1.1.1.204, 1.17.1.4), no gene assigned.
- D-Ribose + XAN -> H2O + Xanthosine in the cytosol. Xanthosine ribohydrolase (EC 3.2.2.1, 3.2.2.8), no gene assigned.
- NADH + H+ + XAN -> H2O + NAD + HYXN in the cytosol. hypoxanthine:NAD+ oxidoreductase (EC 1.17.1.4), no gene assigned.
- NH3 + HYXN -> H2O + H+ + Adenine in the cytosol. Adenine aminohydrolase (EC 3.5.4.2), no gene assigned.

Genes: adk, amn, ndk, gmk, nrdB, nrdA